cl2-1a_transposed_filled_constrained (YahyaFarooqi/AntiGEM): Pentose phosphate pathway
Organism: Bacillus subtilis subsp. subtilis str. 168
7 reactions and 5 genes.
The model file names no subsystems; reactions are grouped by the subsystem or pathway that their identifiers have in BiGG, VMH, KEGG or MetaCyc, so a group may be only a fragment of its pathway.

reaction | equation | compartment | EC | gene rule | PMID
Glucose 6-phosphate dehydrogenase | D-Glucose 6-phosphate + NADP+ -> 6-phospho-D-glucono-1,5-lactone + H+ + NADPH | cytosol | 1.1.1.363, 1.1.1.49 | zwf | -
6-phosphogluconolactonase | 6-phospho-D-glucono-1,5-lactone + H2O -> 6-Phospho-D-gluconate + H+ | cytosol | 3.1.1.31 | - | -
Phosphogluconate dehydrogenase | 6-Phospho-D-gluconate + NADP+ -> CO2 + NADPH + D-Ribulose 5-phosphate | cytosol | 1.1.1.44, 1.1.1.351 | gndA | -
Ribose-5-phosphate isomerase | D-Ribulose 5-phosphate -> Alpha-D-Ribose 5-phosphate | cytosol | 5.3.1.6 | rpiB | -
Transketolase | Alpha-D-Ribose 5-phosphate + D-Xylulose 5-phosphate -> Glyceraldehyde 3-phosphate + Sedoheptulose 7-phosphate | cytosol | 2.2.1.1 | tktA | - Closed in the default model.
Transketolase | D-Fructose 6-phosphate + Glyceraldehyde 3-phosphate -> D-Erythrose 4-phosphate + D-Xylulose 5-phosphate | cytosol | 2.2.1.1 | tktA | -
Ribulose 5-phosphate 3-epimerase | D-Xylulose 5-phosphate -> D-Ribulose 5-phosphate | cytosol | 5.1.3.1 | rpe | -

Genes: zwf, rpe, rpiB, tktA, gndA